MetaCyc:1,4-dihydroxy-2-naphthoate biosynthesis II (plants) in an organism or community that the file does not name
Subsystem of Model Exported from COBRA Toolbox (emilpaulitz/PCM), a genome-scale metabolic model of an organism or community that the file does not name. It holds 10 reactions and 3 genes.

- 2-Succinylbenzoyl-CoA + 0.447846 prot_standard → H2O, water + 1,4-Dihydroxy-2-naphthoyl-CoA in the chloroplast. 4-(2-carboxyphenyl)-4-oxobutanoyl-CoA dehydratase (cyclizing) (EC 4.1.3.36), no gene assigned. Evidence and GPR from Uniprot or BRENDA
- H2O, water + 1,4-Dihydroxy-2-naphthoyl-CoA + 0.447846 prot_standard → 4 H+, proton + 1,4-Dihydroxy-2-naphthoate + Coenzyme A in the chloroplast. 1,4-dihydroxy-2-naphthoyl-CoA hydrolase (EC 3.1.2.28), no gene assigned.
- 2 H+, proton + Chorismate + 2.85024 prot_Q9M9V6 → Isochorismate in the chloroplast. chorismate hydroxymutase (EC 5.4.4.2), encoded by At1g18870.
- Isochorismate + 9.62747 prot_Q9M9V6 → 2 H+, proton + Chorismate in the chloroplast. chorismate hydroxymutase (reversible) (EC 5.4.4.2), encoded by At1g18870.
- 2 H+, proton + Chorismate + 2.85887 prot_Q9S7H8 → Isochorismate in the chloroplast. chorismate hydroxymutase (EC 5.4.4.2), encoded by At1g74710.
- Isochorismate + 9.65664 prot_Q9S7H8 → 2 H+, proton + Chorismate in the chloroplast. chorismate hydroxymutase (reversible) (EC 5.4.4.2), encoded by At1g74710.
- 4 H+, proton + 1,4-Dihydroxy-2-naphthoate + Coenzyme A + 0.447846 prot_standard → H2O, water + 1,4-Dihydroxy-2-naphthoyl-CoA in the chloroplast. 1,4-dihydroxy-2-naphthoyl-CoA hydrolase (reversible) (EC 3.1.2.28), no gene assigned.
- alpha-Ketoglutarate, 2-Oxoglutarate + 2 H+, proton + Isochorismate + 1056.57 prot_Q15KI9 → 2-Succinyl-5-enolpyruvyl-6-hydroxy-3-cyclohexene-1-carboxylate + CO2, carbon dioxide in the chloroplast. 2-succinyl-5-enolpyruvyl-6-hydroxy-3-cyclohexene-1-carboxylate synthase (EC 2.2.1.9), encoded by At1g68890/At1g68900. Imported from aragem model, gpr from Uniprot
- 2-Succinyl-5-enolpyruvyl-6-hydroxy-3-cyclohexene-1-carboxylate + 0.316337 prot_Q15KI9 → Pyruvate + H+, proton + (1R,6R)-6-Hydroxy-2-succinylcyclohexa-2,4-diene-1-carboxylate in the chloroplast. 2-succinyl-6-hydroxy-2,4-cyclohexadiene-1-carboxylate synthase (EC 4.2.99.20), encoded by At1g68890/At1g68900. Imported from aragem model, gpr from Uniprot
- (1R,6R)-6-Hydroxy-2-succinylcyclohexa-2,4-diene-1-carboxylate + 0.433019 prot_Q15KI9 → H2O, water + 2-Succinylbenzoate in the chloroplast. (1R,6R)-6-hydroxy-2-succinylcyclohexa-2,4-diene-1-carboxylate hydrolyase (2-succinylbenzoate-forming) (EC 4.2.1.113), encoded by At1g68890/At1g68900. Imported from aragem model, gpr from Uniprot